Nostoc-punctiforme (paromita98/RECONSTRUCTION-OF-GENOME-SCALE-METABOLIC-MODEL): Rubisco shunt
Organism: Nostoc punctiforme
28 reactions and 10 genes.

1. 2-phospho-D-glycerate hydro-lyase (phosphoenolpyruvate-forming), EC 4.2.1.11
   2-Phospho-D-glycerate <-> H2O + Phosphoenolpyruvate  (cytosol)
   Genes: NC_010628_1_4408911_4407643

2. ATP:pyruvate 2-O-phosphotransferase, EC 2.7.1.40
   H+ + ADP + Phosphoenolpyruvate -> Pyruvate + ATP  (cytosol)
   Genes: NC_010628_1_48087_46675 or NC_010628_1_5362188_5363921

3. GTP:pyruvate 2-O-phosphotransferase, EC 2.7.1.40
   H+ + Phosphoenolpyruvate + GDP -> Pyruvate + GTP  (cytosol)
   Genes: NC_010628_1_48087_46675 or NC_010628_1_5362188_5363921

4. CTP:pyruvate 2-O-phosphotransferase, EC 2.7.1.40
   H+ + Phosphoenolpyruvate + CDP -> Pyruvate + CTP  (cytosol)
   Genes: NC_010628_1_48087_46675 or NC_010628_1_5362188_5363921

5. UTP:pyruvate 2-O-phosphotransferase, EC 2.7.1.40
   H+ + UDP + Phosphoenolpyruvate -> Pyruvate + UTP  (cytosol)
   Genes: NC_010628_1_48087_46675 or NC_010628_1_5362188_5363921

6. ITP:pyruvate 2-O-phosphotransferase, EC 2.7.1.40
   H+ + Phosphoenolpyruvate + IDP -> Pyruvate + ITP  (cytosol)
   Genes: NC_010628_1_48087_46675 or NC_010628_1_5362188_5363921

7. dATP:pyruvate 2-O-phosphotransferase, EC 2.7.1.40
   H+ + Phosphoenolpyruvate + dADP -> Pyruvate + dATP  (cytosol)
   Genes: NC_010628_1_48087_46675 or NC_010628_1_5362188_5363921

8. dGTP:pyruvate 2-O-phosphotransferase, EC 2.7.1.40
   H+ + Phosphoenolpyruvate + dGDP -> Pyruvate + dGTP  (cytosol)
   Genes: NC_010628_1_48087_46675 or NC_010628_1_5362188_5363921

9. NTP:pyruvate O2-phosphotransferase, EC 2.7.1.40
   H+ + Phosphoenolpyruvate + NDP -> Pyruvate + NTP  (cytosol)
   Genes: NC_010628_1_48087_46675 or NC_010628_1_5362188_5363921

10. 2-Phospho-D-glycerate 2,3-phosphomutase, EC 5.4.2.12
   2-Phospho-D-glycerate <-> 3-Phosphoglycerate  (cytosol)
   Genes: NC_010628_1_5442279_5440747

11. 3-Phospho-D-erythronate hydro-lyase, EC 4.2.1.11
   3-Phospho-D-erythronate <-> H2O + Phosphoenol-4-deoxy-3-tetrulosonate  (cytosol)
   Genes: NC_010628_1_4408911_4407643

12. Ribulose Phosphate 3 Epimerase, EC 5.1.3.1
   L-ribulose-5-phosphate <-> L-Xylulose 5-phosphate  (cytosol)
   Genes: NC_010628_1_1895564_1896250

13. 3-phospho-D-glycerate carboxy-lyase (dimerizing; D-ribulose-1,5-bisphosphate-forming), EC 4.1.1.39
   H2O + CO2 + D-Ribulose 1,5-bisphosphate -> 2 H+ + 2 3-Phosphoglycerate  (cytosol)
   Genes: NC_010628_1_5263621_5265027

14. D-ribose-5-phosphate aldose-ketose-isomerase, EC 5.3.1.6
   ribose-5-phosphate <-> D-Ribulose5-phosphate  (cytosol)

15. ATP:D-ribulose-5-phosphate 1-phosphotransferase, EC 2.7.1.19
   ATP + D-Ribulose5-phosphate -> H+ + D-Ribulose 1,5-bisphosphate + ADP  (cytosol)
   Genes: NC_010628_1_3411630_3412631

16. D-Ribulose 1,5-bisphosphate oxygenase, EC 4.1.1.39
   O2 + D-Ribulose 1,5-bisphosphate -> 2 H+ + 3-Phosphoglycerate + 2-Phosphoglycolate  (cytosol)
   Genes: NC_010628_1_5263621_5265027

17. D-Ribulose-5-phosphate 3-epimerase, EC 5.1.3.1
   D-Ribulose5-phosphate <-> D-Xylulose5-phosphate  (cytosol)
   Genes: NC_010628_1_1895564_1896250

18. D-Fructose 6-phosphate:D-glyceraldehyde-3-phosphate glycolaldehyde transferase, EC 2.2.1.1
   D-fructose-6-phosphate + Glyceraldehyde3-phosphate <-> D-Xylulose5-phosphate + D-Erythrose4-phosphate  (cytosol)
   Genes: NC_010628_1_5666549_5664558

19. Sedoheptulose-7-phosphate:D-glyceraldehyde-3-phosphate glycolaldehyde transferase, EC 2.2.1.1
   Glyceraldehyde3-phosphate + Sedoheptulose7-phosphate <-> ribose-5-phosphate + D-Xylulose5-phosphate  (cytosol)
   Genes: NC_010628_1_5666549_5664558

20. sedoheptulose-7-phosphate:D-glyceraldehyde-3-phosphate glycolaldehydetransferase, EC 2.2.1.1
   ribose-5-phosphate + Aminofructose 6-phosphate <-> Sedoheptulose7-phosphate + Iminoerythrose 4-phosphate  (cytosol)
   Genes: NC_010628_1_5666549_5664558

21. sedoheptulose-7-phosphate:D-glyceraldehyde-3-phosphate glyceronetransferase, EC 2.2.1.2
   Glyceraldehyde3-phosphate + Sedoheptulose7-phosphate <-> D-fructose-6-phosphate + D-Erythrose4-phosphate  (cytosol)
   Genes: NC_010628_1_46416_45421 or NC_010628_1_5056878_5057963

22. beta-D-Fructose 6-phosphate:D-glyceraldehyde-3-phosphate glycolaldehyde transferase, EC 2.2.1.1
   Glyceraldehyde3-phosphate + 6-O-phosphonato-beta-D-fructofuranose <-> D-Xylulose5-phosphate + D-Erythrose4-phosphate  (cytosol)
   Genes: NC_010628_1_5666549_5664558

23. D-xylulose-5-phosphate:thiamin diphosphate glycolaldehydetransferase, EC 2.2.1.1
   TPP + D-Xylulose5-phosphate <-> Glyceraldehyde3-phosphate + 2-(1,2-Dihydroxyethyl)-TPP  (cytosol)
   Genes: NC_010628_1_5666549_5664558

24. Sedoheptulose-7-phosphate:D-glyceraldehyde-3-phosphate glycolaldehyde transferase, EC 2.2.1.1
   Glyceraldehyde3-phosphate + Sedoheptulose7-phosphate <-> D-Xylulose5-phosphate + alpha-D-Ribose 5-phosphate  (cytosol)
   Genes: NC_010628_1_5666549_5664558

25. D-ribose-5-phosphate aldose-ketose-isomerase, EC 5.3.1.6
   alpha-D-Ribose 5-phosphate <-> D-Ribulose5-phosphate  (cytosol)

26. sedoheptulose-7-phosphate:D-glyceraldehyde-3-phosphate glycolaldehydetransferase, EC 2.2.1.1
   Aminofructose 6-phosphate + alpha-D-Ribose 5-phosphate <-> Sedoheptulose7-phosphate + Iminoerythrose 4-phosphate  (cytosol)
   Genes: NC_010628_1_5666549_5664558

27. D-Sedoheptulose-7-phosphate:thiamin diphosphate glycolaldehydetransferase, EC 2.2.1.1
   TPP + Sedoheptulose7-phosphate <-> ribose-5-phosphate + 2-(1,2-Dihydroxyethyl)-TPP  (cytosol)
   Genes: NC_010628_1_5666549_5664558

28. D-Sedoheptulose-7-phosphate:thiamin diphosphate glycolaldehydetransferase, EC 2.2.1.1
   TPP + Sedoheptulose7-phosphate <-> 2-(1,2-Dihydroxyethyl)-TPP + alpha-D-Ribose 5-phosphate  (cytosol)
   Genes: NC_010628_1_5666549_5664558